One subsystem of AGORA2 Acinetobacter lwoffii NIPH 478, a genome-scale metabolic model of Acinetobacter lwoffii NIPH 478, version 2.01: 15 reactions and 8 genes.

- L-alanine + H+ + Pimeloyl-CoA <-> 8-Amino-7-oxononanoate + CO2 + CoA in the cytosol. 8-amino-7-oxononanoate synthase (EC 2.3.1.47), no gene assigned.
- 8-Amino-7-oxononanoate + S-Adenosyl-L-methionine <-> S-Adenosyl-4-methylthio-2-oxobutanoate + 7,8-Diaminononanoate in the cytosol. adenosylmethionine-8-amino-7-oxononanoate transaminase (EC 2.6.1.62), encoded by 1217668.3.85.peg.
- ATP + CO2 + 7,8-Diaminononanoate -> ADP + Dethiobiotin + 3 H+ + phosphate in the cytosol. dethiobiotin synthase (EC 6.3.3.3), encoded by 1217668.3.82.peg.
- S-Adenosyl-L-methionine + Dethiobiotin + Sulfur -> Biotin + 5-Deoxyadenosine + H+ + L-methionine in the cytosol. Biotin synthase (EC 2.8.1.6), encoded by 1217668.3.717.peg or 1217668.3.87.peg.
- Holocarboxylase (biotin covalent bound to Lys residue of apoC) + ATP + Bicarbonate -> ADP + Carboxybiotin-carboxyl-carrier protein + H+ + phosphate in the cytosol. biotin-carboxyl-carrier-protein:carbon-dioxide ligase (ADP-forming), encoded by (F923_RS06145 and unknown gene and F923_RS06140 and unknown gene) or WP_005108220.1.
- S-Adenosyl-L-methionine + Malonyl-CoA -> S-Adenosyl-L-homocysteine + Malonyl-CoA methyl ester in the cytosol. Malonyl-CoA methyltransferase BioC (EC 2.1.1.197), no gene assigned.
- H+ + Malonyl-[acyl-carrier protein] + Malonyl-CoA methyl ester -> 3-ketoglutaryl-ACP methyl ester + CO2 + CoA in the cytosol. Malonyl-CoA condensation catalyzed by FabH, no gene assigned.
- 3-ketoglutaryl-ACP methyl ester + H+ + NADPH -> 3-hydroxyglutaryl-ACP methyl ester + NADP+ in the cytosol. 3-ketoacyl-ACP-reductase (FabG), no gene assigned.
- 3-hydroxyglutaryl-ACP methyl ester -> Enoylglutaryl-ACP methyl ester + H2O in the cytosol. 3-hydroxyacyl-ACP-dehydratase (FabZ), no gene assigned.
- Enoylglutaryl-ACP methyl ester + H+ + NADPH -> Glutaryl-ACP methyl ester + NADP+ in the cytosol. Enoyl-ACP-reductase (FabI), no gene assigned.
- Glutaryl-ACP methyl ester + H+ + Malonyl-[acyl-carrier protein] -> 3-ketopimeloyl-ACP methyl ester + acyl carrier protein + CO2 in the cytosol. Glutaryl-ACP condensation catalyzed by FabB or FabF, no gene assigned.
- 3-ketopimeloyl-ACP methyl ester + H+ + NADPH -> 3-hydroxypimeloyl-ACP methyl ester + NADP+ in the cytosol. 3-ketoacyl-ACP-reductase (FabG), no gene assigned.
- 3-hydroxypimeloyl-ACP methyl ester -> Enoylpimeloyl-ACP methyl ester + H2O in the cytosol. 3-hydroxyacyl-ACP-dehydratase (FabZ), no gene assigned.
- Enoylpimeloyl-ACP methyl ester + H+ + NADPH -> NADP+ + Pimeloyl-ACP methyl ester in the cytosol. Enoyl-ACP-reductase (FabI), no gene assigned.
- H2O + Pimeloyl-ACP methyl ester -> H+ + methanol + Pimeloyl-ACP in the cytosol. Cleavage of ester from pimeloyl-ACP methyl ester (BioH) (EC 3.1.1.85), encoded by 1217668.3.86_4.peg.

Genes: 1217668.3.85.peg, F923_RS06145, F923_RS06140, WP_005108220.1, 1217668.3.717.peg, 1217668.3.87.peg, 1217668.3.82.peg, 1217668.3.86_4.peg

Subsystem: Biotin metabolism